A KEGG organism pathway
Organism: Bacteroides nordii (Prokaryotes > Bacteria > Bacteroidota > Bacteroides)
Genes are placed on KEGG's reference pathway by orthology. The organism may not use every step.

Reaction sequence 1
(1) Acetyl-[acyl-carrier protein] + Malonyl-[acyl-carrier protein] => Acetoacetyl-[acp]. Acetyl-[acyl-carrier protein] + Malonyl-[acyl-carrier protein] <=> Acetoacetyl-[acp] + CO2 + Acyl-carrier protein (R04355, EC 2.3.1.179). Catalysed by 3-oxoacyl-[acyl-carrier-protein] synthase II: fabF (K8P02_19280).
(2) Acetoacetyl-[acp] => (3R)-3-Hydroxybutanoyl-[acyl-carrier protein]. (3R)-3-Hydroxybutanoyl-[acyl-carrier protein] + NADP+ <=> Acetoacetyl-[acp] + NADPH + H+ (R04533, EC 1.1.1.100). Catalysed by 3-oxoacyl-[acyl-carrier protein] reductase: fabG (K8P02_15370).
(3) (3R)-3-Hydroxybutanoyl-[acyl-carrier protein] => But-2-enoyl-[acyl-carrier protein]. (3R)-3-Hydroxybutanoyl-[acyl-carrier protein] <=> But-2-enoyl-[acyl-carrier protein] + H2O (R04428, EC 4.2.1.59). Catalysed by UDP-3-O-[3-hydroxymyristoyl] N-acetylglucosamine deacetylase / 3-hydroxyacyl-[acyl-carrier-protein] dehydratase: K8P02_01090.
(4) But-2-enoyl-[acyl-carrier protein] => Butyryl-[acp]. Butyryl-[acp] + NAD+ <=> But-2-enoyl-[acyl-carrier protein] + NADH + H+ (R04429, EC 1.3.1.9). Catalysed by enoyl-[acyl-carrier protein] reductase I: K8P02_01000; enoyl-[acyl-carrier protein] reductase II: K8P02_11425. Alternatively: Butyryl-[acp] + NADP+ <=> But-2-enoyl-[acyl-carrier protein] + NADPH + H+ (R04430, EC 1.3.1.10). Catalysed by enoyl-[acyl-carrier protein] reductase I: K8P02_01000.
(5) Butyryl-[acp] + Malonyl-[acyl-carrier protein] => 3-Oxohexanoyl-[acp]. Butyryl-[acp] + Malonyl-[acyl-carrier protein] <=> 3-Oxohexanoyl-[acp] + CO2 + Acyl-carrier protein (R04952, EC 2.3.1.179). Catalysed by 3-oxoacyl-[acyl-carrier-protein] synthase II: fabF.
(6) 3-Oxohexanoyl-[acp] => (3R)-3-Hydroxyhexanoyl-[acyl-carrier protein]. (3R)-3-Hydroxyhexanoyl-[acyl-carrier protein] + NADP+ <=> 3-Oxohexanoyl-[acp] + NADPH + H+ (R04953, EC 1.1.1.100). Catalysed by 3-oxoacyl-[acyl-carrier protein] reductase: fabG.
(7) (3R)-3-Hydroxyhexanoyl-[acyl-carrier protein] => trans-Hex-2-enoyl-[acp]. (3R)-3-Hydroxyhexanoyl-[acyl-carrier protein] <=> trans-Hex-2-enoyl-[acp] + H2O (R04954, EC 4.2.1.59). Catalysed by UDP-3-O-[3-hydroxymyristoyl] N-acetylglucosamine deacetylase / 3-hydroxyacyl-[acyl-carrier-protein] dehydratase: K8P02_01090.
(8) trans-Hex-2-enoyl-[acp] => Hexanoyl-[acp]. Hexanoyl-[acp] + NAD+ <=> trans-Hex-2-enoyl-[acp] + NADH + H+ (R04955, EC 1.3.1.9). Catalysed by enoyl-[acyl-carrier protein] reductase I: K8P02_01000; enoyl-[acyl-carrier protein] reductase II: K8P02_11425. Alternatively: Hexanoyl-[acp] + NADP+ <=> trans-Hex-2-enoyl-[acp] + NADPH + H+ (R04956, EC 1.3.1.10). Catalysed by enoyl-[acyl-carrier protein] reductase I: K8P02_01000.
(9) Hexanoyl-[acp] + Malonyl-[acyl-carrier protein] => 3-Oxooctanoyl-[acp]. Hexanoyl-[acp] + Malonyl-[acyl-carrier protein] <=> 3-Oxooctanoyl-[acp] + CO2 + Acyl-carrier protein (R04957, EC 2.3.1.179). Catalysed by 3-oxoacyl-[acyl-carrier-protein] synthase II: fabF.
(10) 3-Oxooctanoyl-[acp] => (3R)-3-Hydroxyoctanoyl-[acyl-carrier protein]. (3R)-3-Hydroxyoctanoyl-[acyl-carrier protein] + NADP+ <=> 3-Oxooctanoyl-[acp] + NADPH + H+ (R04536, EC 1.1.1.100). Catalysed by 3-oxoacyl-[acyl-carrier protein] reductase: fabG.
(11) (3R)-3-Hydroxyoctanoyl-[acyl-carrier protein] => trans-Oct-2-enoyl-[acp]. (3R)-3-Hydroxyoctanoyl-[acyl-carrier protein] <=> trans-Oct-2-enoyl-[acp] + H2O (R04537, EC 4.2.1.59). Catalysed by UDP-3-O-[3-hydroxymyristoyl] N-acetylglucosamine deacetylase / 3-hydroxyacyl-[acyl-carrier-protein] dehydratase: K8P02_01090.
(12) trans-Oct-2-enoyl-[acp] => Octanoyl-[acp]. Octanoyl-[acp] + NAD+ <=> trans-Oct-2-enoyl-[acp] + NADH + H+ (R04958, EC 1.3.1.9). Catalysed by enoyl-[acyl-carrier protein] reductase I: K8P02_01000; enoyl-[acyl-carrier protein] reductase II: K8P02_11425. Alternatively: Octanoyl-[acp] + NADP+ <=> trans-Oct-2-enoyl-[acp] + NADPH + H+ (R04959, EC 1.3.1.10). Catalysed by enoyl-[acyl-carrier protein] reductase I: K8P02_01000.
(13) Octanoyl-[acp] + Malonyl-[acyl-carrier protein] => 3-Oxodecanoyl-[acp]. Octanoyl-[acp] + Malonyl-[acyl-carrier protein] <=> 3-Oxodecanoyl-[acp] + CO2 + Acyl-carrier protein (R04960, EC 2.3.1.179). Catalysed by 3-oxoacyl-[acyl-carrier-protein] synthase II: fabF.
(14) 3-Oxodecanoyl-[acp] => (3R)-3-Hydroxydecanoyl-[acyl-carrier protein]. (3R)-3-Hydroxydecanoyl-[acyl-carrier protein] + NADP+ <=> 3-Oxodecanoyl-[acp] + NADPH (R04534, EC 1.1.1.100). Catalysed by 3-oxoacyl-[acyl-carrier protein] reductase: fabG.
(15) (3R)-3-Hydroxydecanoyl-[acyl-carrier protein] => trans-Dec-2-enoyl-[acp]. (3R)-3-Hydroxydecanoyl-[acyl-carrier protein] <=> trans-Dec-2-enoyl-[acp] + H2O (R04535, EC 4.2.1.59). Catalysed by UDP-3-O-[3-hydroxymyristoyl] N-acetylglucosamine deacetylase / 3-hydroxyacyl-[acyl-carrier-protein] dehydratase: K8P02_01090.
(16) trans-Dec-2-enoyl-[acp] => Decanoyl-[acp]. Decanoyl-[acp] + NAD+ <=> trans-Dec-2-enoyl-[acp] + NADH + H+ (R04961, EC 1.3.1.9). Catalysed by enoyl-[acyl-carrier protein] reductase I: K8P02_01000; enoyl-[acyl-carrier protein] reductase II: K8P02_11425. Alternatively: Decanoyl-[acp] + NADP+ <=> trans-Dec-2-enoyl-[acp] + NADPH + H+ (R04962, EC 1.3.1.10). Catalysed by enoyl-[acyl-carrier protein] reductase I: K8P02_01000.
(17) Decanoyl-[acp] + Malonyl-[acyl-carrier protein] => 3-Oxododecanoyl-[acp]. Decanoyl-[acp] + Malonyl-[acyl-carrier protein] <=> 3-Oxododecanoyl-[acp] + CO2 + Acyl-carrier protein (R04963, EC 2.3.1.179). Catalysed by 3-oxoacyl-[acyl-carrier-protein] synthase II: fabF.
(18) 3-Oxododecanoyl-[acp] => (3R)-3-Hydroxydodecanoyl-[acyl-carrier protein]. (3R)-3-Hydroxydodecanoyl-[acyl-carrier protein] + NADP+ <=> 3-Oxododecanoyl-[acp] + NADPH + H+ (R04964, EC 1.1.1.100). Catalysed by 3-oxoacyl-[acyl-carrier protein] reductase: fabG.
(19) (3R)-3-Hydroxydodecanoyl-[acyl-carrier protein] => trans-Dodec-2-enoyl-[acp]. (3R)-3-Hydroxydodecanoyl-[acyl-carrier protein] <=> trans-Dodec-2-enoyl-[acp] + H2O (R04965, EC 4.2.1.59). Catalysed by UDP-3-O-[3-hydroxymyristoyl] N-acetylglucosamine deacetylase / 3-hydroxyacyl-[acyl-carrier-protein] dehydratase: K8P02_01090.
(20) trans-Dodec-2-enoyl-[acp] => Dodecanoyl-[acyl-carrier protein]. Dodecanoyl-[acyl-carrier protein] + NAD+ <=> trans-Dodec-2-enoyl-[acp] + NADH + H+ (R04724, EC 1.3.1.9). Catalysed by enoyl-[acyl-carrier protein] reductase I: K8P02_01000; enoyl-[acyl-carrier protein] reductase II: K8P02_11425. Alternatively: Dodecanoyl-[acyl-carrier protein] + NADP+ <=> trans-Dodec-2-enoyl-[acp] + NADPH + H+ (R04725, EC 1.3.1.10). Catalysed by enoyl-[acyl-carrier protein] reductase I: K8P02_01000.
(21) Dodecanoyl-[acyl-carrier protein] + Malonyl-[acyl-carrier protein] => 3-Oxotetradecanoyl-[acp]. Dodecanoyl-[acyl-carrier protein] + Malonyl-[acyl-carrier protein] <=> 3-Oxotetradecanoyl-[acp] + CO2 + Acyl-carrier protein (R04726, EC 2.3.1.179). Catalysed by 3-oxoacyl-[acyl-carrier-protein] synthase II: fabF.
(22) 3-Oxotetradecanoyl-[acp] => (3R)-3-Hydroxytetradecanoyl-[acyl-carrier protein]. (3R)-3-Hydroxytetradecanoyl-[acyl-carrier protein] + NADP+ <=> 3-Oxotetradecanoyl-[acp] + NADPH + H+ (R04566, EC 1.1.1.100). Catalysed by 3-oxoacyl-[acyl-carrier protein] reductase: fabG.
(23) (3R)-3-Hydroxytetradecanoyl-[acyl-carrier protein] => trans-Tetradec-2-enoyl-[acp]. (3R)-3-Hydroxytetradecanoyl-[acyl-carrier protein] <=> trans-Tetradec-2-enoyl-[acp] + H2O (R04568, EC 4.2.1.59). Catalysed by UDP-3-O-[3-hydroxymyristoyl] N-acetylglucosamine deacetylase / 3-hydroxyacyl-[acyl-carrier-protein] dehydratase: K8P02_01090.
(24) trans-Tetradec-2-enoyl-[acp] => Tetradecanoyl-[acp]. Tetradecanoyl-[acp] + NAD+ <=> trans-Tetradec-2-enoyl-[acp] + NADH + H+ (R04966, EC 1.3.1.9). Catalysed by enoyl-[acyl-carrier protein] reductase I: K8P02_01000; enoyl-[acyl-carrier protein] reductase II: K8P02_11425. Alternatively: Tetradecanoyl-[acp] + NADP+ <=> trans-Tetradec-2-enoyl-[acp] + NADPH + H+ (R04967, EC 1.3.1.10). Catalysed by enoyl-[acyl-carrier protein] reductase I: K8P02_01000.
(25) Tetradecanoyl-[acp] + Malonyl-[acyl-carrier protein] => 3-Oxohexadecanoyl-[acp]. Tetradecanoyl-[acp] + Malonyl-[acyl-carrier protein] <=> 3-Oxohexadecanoyl-[acp] + CO2 + Acyl-carrier protein (R04968, EC 2.3.1.179). Catalysed by 3-oxoacyl-[acyl-carrier-protein] synthase II: fabF.
(26) 3-Oxohexadecanoyl-[acp] => (3R)-3-Hydroxypalmitoyl-[acyl-carrier protein]. (3R)-3-Hydroxypalmitoyl-[acyl-carrier protein] + NADP+ <=> 3-Oxohexadecanoyl-[acp] + NADPH + H+ (R04543, EC 1.1.1.100). Catalysed by 3-oxoacyl-[acyl-carrier protein] reductase: fabG.
(27) (3R)-3-Hydroxypalmitoyl-[acyl-carrier protein] => trans-Hexadec-2-enoyl-[acp]. (3R)-3-Hydroxypalmitoyl-[acyl-carrier protein] <=> trans-Hexadec-2-enoyl-[acp] + H2O (R04544, EC 4.2.1.59). Catalysed by UDP-3-O-[3-hydroxymyristoyl] N-acetylglucosamine deacetylase / 3-hydroxyacyl-[acyl-carrier-protein] dehydratase: K8P02_01090.
(28) trans-Hexadec-2-enoyl-[acp] => Hexadecanoyl-[acp]. Hexadecanoyl-[acp] + NAD+ <=> trans-Hexadec-2-enoyl-[acp] + NADH + H+ (R04969, EC 1.3.1.9). Catalysed by enoyl-[acyl-carrier protein] reductase I: K8P02_01000; enoyl-[acyl-carrier protein] reductase II: K8P02_11425. Alternatively: Hexadecanoyl-[acp] + NADP+ <=> trans-Hexadec-2-enoyl-[acp] + NADPH + H+ (R04970, EC 1.3.1.10). Catalysed by enoyl-[acyl-carrier protein] reductase I: K8P02_01000.

Reaction sequence 2 (genes listed for only part of it)
(1) Acetyl-CoA => Malonyl-CoA. ATP + Acetyl-CoA + HCO3- <=> ADP + Orthophosphate + Malonyl-CoA (R00742, EC 6.4.1.2). Catalysed by acetyl-CoA carboxylase, biotin carboxylase subunit: accC (K8P02_13065), accC (K8P02_20150).
(2) Malonyl-CoA => Malonyl-[acyl-carrier protein]. Malonyl-CoA + Acyl-carrier protein <=> CoA + Malonyl-[acyl-carrier protein] (R01626, EC 2.3.1.39). Catalysed by [acyl-carrier-protein] S-malonyltransferase: fabD (K8P02_07970).
(3) From the substrate of step 1: Acetyl-CoA => Acetyl-[acyl-carrier protein]. Reaction R01624. No gene is listed for this step.
(4) Acetyl-[acyl-carrier protein] + Malonyl-[acyl-carrier protein] => Acetoacetyl-[acp]. Reaction R04355 (fabF), as in step 1 of reaction sequence 1.
* Alternative to steps 3-4: Acetyl-CoA + Malonyl-[acyl-carrier protein] => Acetoacetyl-[acp]. Acetyl-CoA + Malonyl-[acyl-carrier protein] <=> Acetoacetyl-[acp] + CoA + CO2 (R10707, EC 2.3.1.180). Catalysed by 3-oxoacyl-[acyl-carrier-protein] synthase III: K8P02_02905, K8P02_15205.

Further reactions
* Hexadecanoic acid => Palmitoyl-CoA. ATP + Hexadecanoic acid + CoA <=> AMP + Palmitoyl-CoA + Diphosphate (R01280, EC 6.2.1.3). Catalysed by long-chain-fatty-acid---CoA ligase: K8P02_09160, K8P02_09630, K8P02_13700, K8P02_19945.
* Hexadecanoyl-[acp] => 3-Oxostearoyl-[acp]. Hexadecanoyl-[acp] + Malonyl-[acyl-carrier protein] <=> 3-Oxostearoyl-[acp] + Acyl-carrier protein + CO2 (R07762, EC 2.3.1.179). Catalysed by 3-oxoacyl-[acyl-carrier-protein] synthase II: fabF.
* 3-Oxostearoyl-[acp] => (3R)-3-Hydroxyoctadecanoyl-[acyl-carrier protein]. 3-Oxostearoyl-[acp] + NADPH + H+ <=> (3R)-3-Hydroxyoctadecanoyl-[acyl-carrier protein] + NADP+ (R07763, EC 1.1.1.100). Catalysed by 3-oxoacyl-[acyl-carrier protein] reductase: fabG.
* (2E)-Octadecenoyl-[acp] => Octadecanoyl-[acyl-carrier protein]. (2E)-Octadecenoyl-[acp] + NADH + H+ <=> Octadecanoyl-[acyl-carrier protein] + NAD+ (R07765, EC 1.3.1.9). Catalysed by enoyl-[acyl-carrier protein] reductase I: K8P02_01000; enoyl-[acyl-carrier protein] reductase II: K8P02_11425.

The pathway described above: Fatty acid metabolism - Bacteroides nordii
KEGG pathway bno01212
Class: Pathway map

Modules complete in this genome
* beta-Oxidation, acyl-CoA synthesis (M00086)
* Fatty acid biosynthesis, elongation (M00083)
